EMBL GEMs Propionibacterium acnes KPA171202: Lipids
Organism: Propionibacterium acnes KPA171202
4 reactions and 1 gene.
The model file names no subsystems; reactions are grouped by the subsystem or pathway that their identifiers have in BiGG, VMH, KEGG or MetaCyc, so a group may be only a fragment of its pathway.

1. Acetyl CoA C acyltransferase  decanoyl CoA (ACACT5r_1), EC 2.3.1.16
   Acetyl-CoA + Decanoyl CoA <=> 3-Oxododecanoyl-CoA + CoA  (cytosol)

2. Acetyl CoA C acyltransferase  dodecanoyl CoA (ACACT6r_1)
   Acetyl-CoA + Dodecanoyl CoA n C120CoA <=> 3-Oxotetradecanoyl-CoA + CoA  (cytosol)

3. Acyl CoA dehydrogenase  decanoyl CoA (ACOAD4_1), EC 1.1.1, 1.3.99.3
   NAD+ + Decanoyl CoA <=> Trans-Dec-2-enoyl-CoA + H+ + NADH  (cytosol)
   Genes: WP_002514161.1

4. Acyl CoA dehydrogenase  dodecanoyl CoA (ACOAD5_1)
   NAD+ + Dodecanoyl CoA n C120CoA <=> H+ + NADH + Trans Dodec 2 enoyl CoA  (cytosol)
   Genes: WP_002514161.1